1155096.3 (emmamglass/PATHGENN): Arginine and proline metabolism
Organism: Borrelia crocidurae str. Achema
4 reactions and 4 genes.
The model file names no subsystems; reactions are grouped by the subsystem or pathway that their identifiers have in BiGG, VMH, KEGG or MetaCyc, so a group may be only a fragment of its pathway.
The model names genes by KEGG entries, such as lagg:B0E33_10030. These are probably homologs, not this organism's own genes.

- 4-Guanidinobutanamide + H2O => 4-Guanidinobutanoate + NH3 in the cytosol. 4-Guanidinobutanamide amidohydrolase (EC 3.5.1.4), encoded by lagg:B0E33_10030.
- Allophanate + H2O + 3 H+ => 2 CO2 + 2 NH3 in the cytosol. Urea-1-carboxylate amidohydrolase (EC 3.5.1.54), encoded by ndp:E2C04_14660.
- L-Arginine + H2O => Citrulline + NH3 in the cytosol. ARGININE-DEIMINASE-RXN (EC 3.5.3.6), encoded by bcw:Q7M_861.
- Ornithine + Carbamoylphosphate => Phosphate + H+ + Citrulline in the cytosol. Carbamoyl-phosphate:L-ornithine carbamoyltransferase (EC 2.1.3.3), encoded by bcw:Q7M_862.

Genes: lagg:B0E33_10030, ndp:E2C04_14660, bcw:Q7M_861, bcw:Q7M_862